alpha-Linolenic acid metabolism - Helicobacter pylori oki673
KEGG pathway hpyg00592
Organism: Helicobacter pylori oki673 (Prokaryotes > Bacteria > Campylobacterota > Helicobacter)
Derived from the reference map by orthology, which does not show that the pathway is active here.
Only part of this genome's gene assignments is listed here.
Class: Metabolism > Lipid metabolism

[Reactions]
- Phosphatidylcholine => (9Z,12Z,15Z)-Octadecatrienoic acid. Phosphatidylcholine + H2O <=> 1-Acyl-sn-glycero-3-phosphocholine + (9Z,12Z,15Z)-Octadecatrienoic acid (R07859, EC 3.1.1.4). Catalysed by phospholipase A1/A2: HPOKI673_02695.
- Phosphatidylcholine => (9Z,12Z,15Z)-Octadecatrienoic acid. Phosphatidylcholine + H2O <=> 2-Acyl-sn-glycero-3-phosphocholine + (9Z,12Z,15Z)-Octadecatrienoic acid (R07860, EC 3.1.1.32). Catalysed by phospholipase A1/A2: HPOKI673_02695.
